A KEGG organism pathway
Organism: Aquincola tertiaricarbonis (Prokaryotes > Bacteria > Betaproteobacteria > Aquincola)
The steps and any description are KEGG's general ones. This genome's genes are matched to them by orthology.

## Reaction sequence 1
Step 1: Pyruvate => (S)-2-Acetolactate. (S)-2-Acetolactate + CO2 <=> 2 Pyruvate (R00226, EC 2.2.1.6). Catalysed by acetolactate synthase I/II/III large subunit: MW290_24830, MW290_25780, MW290_29085; acetolactate synthase I/III small subunit: ilvN (MW290_25775).
Step 2: (S)-2-Acetolactate <=> 3-Hydroxy-3-methyl-2-oxobutanoic acid (R05071, EC 1.1.1.86). Catalysed by ketol-acid reductoisomerase: ilvC (MW290_25770).
Step 3: 3-Hydroxy-3-methyl-2-oxobutanoic acid => (R)-2,3-Dihydroxy-3-methylbutanoate. (R)-2,3-Dihydroxy-3-methylbutanoate + NADP+ <=> 3-Hydroxy-3-methyl-2-oxobutanoic acid + NADPH + H+ (R04440, EC 1.1.1.86). Catalysed by ketol-acid reductoisomerase: ilvC.
* Alternative to steps 2-3: (S)-2-Acetolactate => (R)-2,3-Dihydroxy-3-methylbutanoate. (R)-2,3-Dihydroxy-3-methylbutanoate + NADP+ <=> (S)-2-Acetolactate + NADPH + H+ (R04439, EC 1.1.1.86). Catalysed by ketol-acid reductoisomerase: ilvC.
Step 4: (R)-2,3-Dihydroxy-3-methylbutanoate => 3-Methyl-2-oxobutanoic acid. (R)-2,3-Dihydroxy-3-methylbutanoate <=> 3-Methyl-2-oxobutanoic acid + H2O (R04441, EC 4.2.1.9). Catalysed by dihydroxy-acid dehydratase: MW290_23590, ilvD (MW290_26345).
Step 5: 3-Methyl-2-oxobutanoic acid <=> L-Valine. L-Valine + 2-Oxoglutarate <=> 3-Methyl-2-oxobutanoic acid + L-Glutamate (R01214, EC 2.6.1.42). Catalysed by branched-chain amino acid aminotransferase: MW290_14795.
Step 6: New starting compound: 2-Oxobutanoate => (S)-2-Aceto-2-hydroxybutanoate. Pyruvate + 2-Oxobutanoate <=> (S)-2-Aceto-2-hydroxybutanoate + CO2 (R08648, EC 2.2.1.6). Catalysed by acetolactate synthase I/II/III large subunit: MW290_24830, MW290_25780, MW290_29085; acetolactate synthase I/III small subunit: ilvN.
Step 7: (S)-2-Aceto-2-hydroxybutanoate <=> (R)-3-Hydroxy-3-methyl-2-oxopentanoate (R05069, EC 1.1.1.86). Catalysed by ketol-acid reductoisomerase: ilvC.
Step 8: (R)-3-Hydroxy-3-methyl-2-oxopentanoate => (R)-2,3-Dihydroxy-3-methylpentanoate. (R)-2,3-Dihydroxy-3-methylpentanoate + NADP+ <=> (R)-3-Hydroxy-3-methyl-2-oxopentanoate + NADPH + H+ (R05068, EC 1.1.1.86). Catalysed by ketol-acid reductoisomerase: ilvC.
Step 9: (R)-2,3-Dihydroxy-3-methylpentanoate => (S)-3-Methyl-2-oxopentanoic acid. (R)-2,3-Dihydroxy-3-methylpentanoate <=> (S)-3-Methyl-2-oxopentanoic acid + H2O (R05070, EC 4.2.1.9). Catalysed by dihydroxy-acid dehydratase: MW290_23590, ilvD.
Step 10: (S)-3-Methyl-2-oxopentanoic acid <=> L-Isoleucine. L-Isoleucine + 2-Oxoglutarate <=> (S)-3-Methyl-2-oxopentanoic acid + L-Glutamate (R02199, EC 2.6.1.42). Catalysed by branched-chain amino acid aminotransferase: MW290_14795.

## Reaction sequence 2
Step 1: L-Aspartate => 4-Phospho-L-aspartate. ATP + L-Aspartate <=> ADP + 4-Phospho-L-aspartate (R00480, EC 2.7.2.4). Catalysed by aspartate kinase: MW290_19225.
Step 2: 4-Phospho-L-aspartate => L-Aspartate 4-semialdehyde. L-Aspartate 4-semialdehyde + Orthophosphate + NADP+ <=> 4-Phospho-L-aspartate + NADPH + H+ (R02291, EC 1.2.1.11). Catalysed by aspartate-semialdehyde dehydrogenase: asd (MW290_18505).
Step 3: L-Aspartate 4-semialdehyde => (2S,4S)-4-Hydroxy-2,3,4,5-tetrahydrodipicolinate. L-Aspartate 4-semialdehyde + Pyruvate <=> (2S,4S)-4-Hydroxy-2,3,4,5-tetrahydrodipicolinate + H2O (R10147, EC 4.3.3.7). Catalysed by 4-hydroxy-tetrahydrodipicolinate synthase: MW290_02040, MW290_09080, dapA (MW290_19245), dapA (MW290_24900).
Step 4: (2S,4S)-4-Hydroxy-2,3,4,5-tetrahydrodipicolinate => 2,3,4,5-Tetrahydrodipicolinate. 2,3,4,5-Tetrahydrodipicolinate + NAD+ + H2O <=> (2S,4S)-4-Hydroxy-2,3,4,5-tetrahydrodipicolinate + NADH + H+ (R04198, EC 1.17.1.8). Catalysed by 4-hydroxy-tetrahydrodipicolinate reductase: dapB (MW290_29780). Alternatively: 2,3,4,5-Tetrahydrodipicolinate + NADP+ + H2O <=> (2S,4S)-4-Hydroxy-2,3,4,5-tetrahydrodipicolinate + NADPH + H+ (R04199, EC 1.17.1.8). Catalysed by 4-hydroxy-tetrahydrodipicolinate reductase: dapB.
Step 5: 2,3,4,5-Tetrahydrodipicolinate => N-Succinyl-2-L-amino-6-oxoheptanedioate. Succinyl-CoA + 2,3,4,5-Tetrahydrodipicolinate + H2O <=> CoA + N-Succinyl-2-L-amino-6-oxoheptanedioate (R04365, EC 2.3.1.117). Catalysed by 2,3,4,5-tetrahydropyridine-2,6-dicarboxylate N-succinyltransferase: dapD (MW290_19725).
Step 6: N-Succinyl-2-L-amino-6-oxoheptanedioate => N-Succinyl-LL-2,6-diaminoheptanedioate. N-Succinyl-LL-2,6-diaminoheptanedioate + 2-Oxoglutarate <=> N-Succinyl-2-L-amino-6-oxoheptanedioate + L-Glutamate (R04475, EC 2.6.1.17). Catalysed by acetylornithine/N-succinyldiaminopimelate aminotransferase: MW290_07440, MW290_20710; N-succinyldiaminopimelate aminotransferase: dapC (MW290_19730).
Step 7: N-Succinyl-LL-2,6-diaminoheptanedioate => LL-2,6-Diaminoheptanedioate. N-Succinyl-LL-2,6-diaminoheptanedioate + H2O <=> Succinate + LL-2,6-Diaminoheptanedioate (R02734, EC 3.5.1.18). Catalysed by succinyl-diaminopimelate desuccinylase: dapE (MW290_19715).
Step 8: LL-2,6-Diaminoheptanedioate <=> meso-2,6-Diaminoheptanedioate (R02735, EC 5.1.1.7). Catalysed by diaminopimelate epimerase: dapF (MW290_30100).
Step 9: meso-2,6-Diaminoheptanedioate => L-Lysine. meso-2,6-Diaminoheptanedioate <=> L-Lysine + CO2 (R00451, EC 4.1.1.20). Catalysed by diaminopimelate decarboxylase: MW290_14730, lysA (MW290_16780).

## Reaction sequence 3
Step 1: 5-Phospho-alpha-D-ribose 1-diphosphate => 1-(5-Phospho-D-ribosyl)-ATP. 1-(5-Phospho-D-ribosyl)-ATP + Diphosphate <=> ATP + 5-Phospho-alpha-D-ribose 1-diphosphate (R01071, EC 2.4.2.17). Catalysed by ATP phosphoribosyltransferase: hisG (MW290_16345); ATP phosphoribosyltransferase regulatory subunit: MW290_24240.
Step 2: 1-(5-Phospho-D-ribosyl)-ATP => Phosphoribosyl-AMP. 1-(5-Phospho-D-ribosyl)-ATP + H2O <=> Phosphoribosyl-AMP + Diphosphate (R04035, EC 3.6.1.31). Catalysed by phosphoribosyl-ATP pyrophosphohydrolase: MW290_28760.
Step 3: Phosphoribosyl-AMP => 5-(5-Phospho-D-ribosylaminoformimino)-1-(5-phosphoribosyl)-imidazole-4-carboxamide. Phosphoribosyl-AMP + H2O <=> 5-(5-Phospho-D-ribosylaminoformimino)-1-(5-phosphoribosyl)-imidazole-4-carboxamide (R04037, EC 3.5.4.19). Catalysed by phosphoribosyl-AMP cyclohydrolase: hisI (MW290_28765).
Step 4: 5-(5-Phospho-D-ribosylaminoformimino)-1-(5-phosphoribosyl)-imidazole-4-carboxamide <=> N-(5'-Phospho-D-1'-ribulosylformimino)-5-amino-1-(5''-phospho-D-ribosyl)-4-imidazolecarboxamide (R04640, EC 5.3.1.16). Catalysed by phosphoribosylformimino-5-aminoimidazole carboxamide ribotide isomerase: MW290_07060, hisA (MW290_16380).
Step 5: N-(5'-Phospho-D-1'-ribulosylformimino)-5-amino-1-(5''-phospho-D-ribosyl)-4-imidazolecarboxamide => D-erythro-1-(Imidazol-4-yl)glycerol 3-phosphate. N-(5'-Phospho-D-1'-ribulosylformimino)-5-amino-1-(5''-phospho-D-ribosyl)-4-imidazolecarboxamide + L-Glutamine <=> D-erythro-1-(Imidazol-4-yl)glycerol 3-phosphate + 1-(5'-Phosphoribosyl)-5-amino-4-imidazolecarboxamide + L-Glutamate (R04558, EC 4.3.2.10). Catalysed by imidazole glycerol-phosphate synthase subunit HisF: hisF (MW290_16385); imidazole glycerol-phosphate synthase subunit HisH: hisH (MW290_16375).
Step 6: D-erythro-1-(Imidazol-4-yl)glycerol 3-phosphate => 3-(Imidazol-4-yl)-2-oxopropyl phosphate. D-erythro-1-(Imidazol-4-yl)glycerol 3-phosphate <=> 3-(Imidazol-4-yl)-2-oxopropyl phosphate + H2O (R03457, EC 4.2.1.19). Catalysed by imidazoleglycerol-phosphate dehydratase: hisB (MW290_16370).
Step 7: 3-(Imidazol-4-yl)-2-oxopropyl phosphate => L-Histidinol phosphate. L-Histidinol phosphate + 2-Oxoglutarate <=> 3-(Imidazol-4-yl)-2-oxopropyl phosphate + L-Glutamate (R03243, EC 2.6.1.9). Catalysed by histidinol-phosphate aminotransferase: MW290_12455, hisC (MW290_16365), MW290_21740.
Step 8: L-Histidinol phosphate => L-Histidinol. L-Histidinol phosphate + H2O <=> L-Histidinol + Orthophosphate (R03013, EC 3.1.3.15). Catalysed by histidinol-phosphatase: hisN (MW290_02295); histidinol-phosphatase: MW290_20740.
Step 9: L-Histidinol => L-Histidinal. L-Histidinol + NAD+ <=> L-Histidinal + NADH + H+ (R03012, EC 1.1.1.23). Catalysed by histidinol dehydrogenase: hisD (MW290_16350).
Step 10: L-Histidinal => L-Histidine. L-Histidinal + H2O + NAD+ <=> L-Histidine + NADH + H+ (R01163, EC 1.1.1.23). Catalysed by histidinol dehydrogenase: hisD.

## Reaction sequence 4
Step 1: Phosphoenolpyruvate + D-Erythrose 4-phosphate => 2-Dehydro-3-deoxy-D-arabino-heptonate 7-phosphate. Phosphoenolpyruvate + D-Erythrose 4-phosphate + H2O <=> 2-Dehydro-3-deoxy-D-arabino-heptonate 7-phosphate + Orthophosphate (R01826, EC 2.5.1.54). Catalysed by 3-deoxy-7-phosphoheptulonate synthase: MW290_18355, MW290_24585, MW290_31805.
Step 2: 2-Dehydro-3-deoxy-D-arabino-heptonate 7-phosphate => 3-Dehydroquinate. 2-Dehydro-3-deoxy-D-arabino-heptonate 7-phosphate <=> 3-Dehydroquinate + Orthophosphate (R03083, EC 4.2.3.4). Catalysed by 3-dehydroquinate synthase: aroB (MW290_16835).
Step 3: 3-Dehydroquinate => 3-Dehydroshikimate. 3-Dehydroquinate <=> 3-Dehydroshikimate + H2O (R03084, EC 4.2.1.10). Catalysed by 3-dehydroquinate dehydratase II: aroQ (MW290_05300), MW290_10940.
Step 4: 3-Dehydroshikimate => Shikimate. Shikimate + NADP+ <=> 3-Dehydroshikimate + NADPH + H+ (R02413, EC 1.1.1.25). Catalysed by shikimate dehydrogenase: MW290_05305, aroE (MW290_27755).
Step 5: Shikimate => Shikimate 3-phosphate. ATP + Shikimate <=> ADP + Shikimate 3-phosphate (R02412, EC 2.7.1.71). Catalysed by shikimate kinase: MW290_16830.
Step 6: Shikimate 3-phosphate => 5-O-(1-Carboxyvinyl)-3-phosphoshikimate. Phosphoenolpyruvate + Shikimate 3-phosphate <=> Orthophosphate + 5-O-(1-Carboxyvinyl)-3-phosphoshikimate (R03460, EC 2.5.1.19). Catalysed by 3-phosphoshikimate 1-carboxyvinyltransferase: MW290_20945.
Step 7: 5-O-(1-Carboxyvinyl)-3-phosphoshikimate => Chorismate. 5-O-(1-Carboxyvinyl)-3-phosphoshikimate <=> Chorismate + Orthophosphate (R01714, EC 4.2.3.5). Catalysed by chorismate synthase: aroC (MW290_10465).

## Reaction sequence 5
Step 1: Chorismate => Anthranilate. Chorismate + Ammonia <=> Anthranilate + Pyruvate + H2O (R00985, EC 4.1.3.27). Catalysed by anthranilate synthase component I: trpE (MW290_30665); anthranilate synthase component II: MW290_30660. Alternatively: Chorismate + L-Glutamine <=> Anthranilate + Pyruvate + L-Glutamate (R00986, EC 4.1.3.27). Catalysed by anthranilate synthase component I: trpE; anthranilate synthase component II: MW290_30660.
Step 2: Anthranilate => N-(5-Phospho-D-ribosyl)anthranilate. N-(5-Phospho-D-ribosyl)anthranilate + Diphosphate <=> Anthranilate + 5-Phospho-alpha-D-ribose 1-diphosphate (R01073, EC 2.4.2.18). Catalysed by anthranilate phosphoribosyltransferase: trpD (MW290_30650).
Step 3: N-(5-Phospho-D-ribosyl)anthranilate <=> 1-(2-Carboxyphenylamino)-1-deoxy-D-ribulose 5-phosphate (R03509, EC 5.3.1.24). Catalysed by phosphoribosylanthranilate isomerase: MW290_18520.
Step 4: 1-(2-Carboxyphenylamino)-1-deoxy-D-ribulose 5-phosphate => Indoleglycerol phosphate. 1-(2-Carboxyphenylamino)-1-deoxy-D-ribulose 5-phosphate <=> Indoleglycerol phosphate + CO2 + H2O (R03508, EC 4.1.1.48). Catalysed by indole-3-glycerol phosphate synthase: trpC (MW290_30645).
Step 5: Indoleglycerol phosphate => L-Tryptophan. L-Serine + Indoleglycerol phosphate <=> L-Tryptophan + D-Glyceraldehyde 3-phosphate + H2O (R02722, EC 4.2.1.20). Catalysed by tryptophan synthase alpha chain: trpA (MW290_18530); tryptophan synthase beta chain: trpB (MW290_18525).

## Reaction sequence 6
Step 1: Glycerone phosphate <=> D-Glyceraldehyde 3-phosphate. D-Glyceraldehyde 3-phosphate <=> Glycerone phosphate (R01015, EC 5.3.1.1). Catalysed by triosephosphate isomerase (TIM): tpiA (MW290_09840).
Step 2: D-Glyceraldehyde 3-phosphate <=> 3-Phospho-D-glyceroyl phosphate. D-Glyceraldehyde 3-phosphate + Orthophosphate + NAD+ <=> 3-Phospho-D-glyceroyl phosphate + NADH + H+ (R01061, EC 1.2.1.12). Catalysed by glyceraldehyde 3-phosphate dehydrogenase (phosphorylating): gap (MW290_15765).
Step 3: 3-Phospho-D-glyceroyl phosphate <=> 3-Phospho-D-glycerate. ATP + 3-Phospho-D-glycerate <=> ADP + 3-Phospho-D-glyceroyl phosphate (R01512, EC 2.7.2.3). Catalysed by phosphoglycerate kinase: MW290_30325.
Step 4: 3-Phospho-D-glycerate <=> 2-Phospho-D-glycerate. 2-Phospho-D-glycerate <=> 3-Phospho-D-glycerate (R01518, EC 5.4.2.11). Catalysed by 2,3-bisphosphoglycerate-dependent phosphoglycerate mutase: gpmA (MW290_27630); 2,3-bisphosphoglycerate-dependent phosphoglycerate mutase: MW290_16100, MW290_29640.
Step 5: 2-Phospho-D-glycerate <=> Phosphoenolpyruvate. 2-Phospho-D-glycerate <=> Phosphoenolpyruvate + H2O (R00658, EC 4.2.1.11). Catalysed by enolase 1/2/3: eno (MW290_22420).
Step 6: Phosphoenolpyruvate => Pyruvate. ATP + Pyruvate <=> ADP + Phosphoenolpyruvate (R00200, EC 2.7.1.40). Catalysed by pyruvate kinase: pyk (MW290_30315).

## Reaction sequence 7
Step 1: L-Aspartate => 4-Phospho-L-aspartate. Reaction R00480 (MW290_19225), as in step 1 of reaction sequence 2.
Step 2: 4-Phospho-L-aspartate => L-Aspartate 4-semialdehyde. Reaction R02291 (asd), as in step 2 of reaction sequence 2.
Step 3: L-Aspartate 4-semialdehyde => L-Homoserine. L-Homoserine + NAD+ <=> L-Aspartate 4-semialdehyde + NADH + H+ (R01773, EC 1.1.1.3). Catalysed by homoserine dehydrogenase: MW290_24925. Alternatively: L-Homoserine + NADP+ <=> L-Aspartate 4-semialdehyde + NADPH + H+ (R01775, EC 1.1.1.3). Catalysed by homoserine dehydrogenase: MW290_24925.
Step 4: L-Homoserine => O-Phospho-L-homoserine. ATP + L-Homoserine <=> ADP + O-Phospho-L-homoserine (R01771, EC 2.7.1.39). Catalysed by homoserine kinase type II: MW290_17675.
Step 5: O-Phospho-L-homoserine => L-Threonine. O-Phospho-L-homoserine + H2O <=> L-Threonine + Orthophosphate (R01466, EC 4.2.3.1). Catalysed by threonine synthase: thrC (MW290_24920).

## Reaction sequence 8
Step 1: L-Glutamate => N-Acetyl-L-glutamate. Acetyl-CoA + L-Glutamate <=> CoA + N-Acetyl-L-glutamate (R00259, EC 2.3.1.1). Catalysed by glutamate N-acetyltransferase / amino-acid N-acetyltransferase: argJ (MW290_28635); amino-acid N-acetyltransferase: argA (MW290_23985).
Step 2: N-Acetyl-L-glutamate => N-Acetyl-L-glutamate 5-phosphate. ATP + N-Acetyl-L-glutamate <=> ADP + N-Acetyl-L-glutamate 5-phosphate (R02649, EC 2.7.2.8). Catalysed by acetylglutamate kinase: argB (MW290_28800).
Step 3: N-Acetyl-L-glutamate 5-phosphate => N-Acetyl-L-glutamate 5-semialdehyde. N-Acetyl-L-glutamate 5-semialdehyde + Orthophosphate + NADP+ <=> N-Acetyl-L-glutamate 5-phosphate + NADPH + H+ (R03443, EC 1.2.1.38). Catalysed by N-acetyl-gamma-glutamyl-phosphate reductase: argC (MW290_31940).
Step 4: N-Acetyl-L-glutamate 5-semialdehyde => N-Acetylornithine. N-Acetylornithine + 2-Oxoglutarate <=> N-Acetyl-L-glutamate 5-semialdehyde + L-Glutamate (R02283, EC 2.6.1.11). Catalysed by acetylornithine/N-succinyldiaminopimelate aminotransferase: MW290_07440, MW290_20710.
Step 5: N-Acetylornithine => L-Ornithine. N-Acetylornithine + L-Glutamate <=> L-Ornithine + N-Acetyl-L-glutamate (R02282, EC 2.3.1.35). Catalysed by glutamate N-acetyltransferase / amino-acid N-acetyltransferase: argJ.

## Reaction sequence 9
Step 1: D-Fructose 6-phosphate + D-Glyceraldehyde 3-phosphate <=> D-Erythrose 4-phosphate + D-Xylulose 5-phosphate (R01067, EC 2.2.1.1). Catalysed by transketolase: MW290_02930, MW290_02935, tkt (MW290_06755), tkt (MW290_15760), MW290_23750, MW290_23755, MW290_27300, MW290_27305.
Step 2: D-Erythrose 4-phosphate + D-Fructose 6-phosphate <=> Sedoheptulose 7-phosphate + D-Glyceraldehyde 3-phosphate. Sedoheptulose 7-phosphate + D-Glyceraldehyde 3-phosphate <=> D-Erythrose 4-phosphate + D-Fructose 6-phosphate (R08575, EC 2.2.1.2). Catalysed by transaldolase: tal (MW290_16915).
Step 3: Sedoheptulose 7-phosphate + D-Glyceraldehyde 3-phosphate <=> D-Ribose 5-phosphate + D-Xylulose 5-phosphate (R01641, EC 2.2.1.1). Catalysed by transketolase: MW290_02930, MW290_02935, tkt, MW290_23750, MW290_23755, MW290_27300, MW290_27305.
Step 4: D-Xylulose 5-phosphate <=> D-Ribulose 5-phosphate. D-Ribulose 5-phosphate <=> D-Xylulose 5-phosphate (R01529, EC 5.1.3.1). Catalysed by ribulose-phosphate 3-epimerase: rpe (MW290_06775), rpe (MW290_30790).
Step 5: D-Ribulose 5-phosphate <=> D-Ribose 5-phosphate. D-Ribose 5-phosphate <=> D-Ribulose 5-phosphate (R01056, EC 5.3.1.6). Catalysed by ribose 5-phosphate isomerase A: rpiA (MW290_01995).

## Reaction sequence 10
Step 1: Oxaloacetate + Acetyl-CoA => Citrate. Citrate + CoA <=> Acetyl-CoA + H2O + Oxaloacetate (R00351, EC 2.3.3.1). Catalysed by citrate synthase: MW290_00360, gltA (MW290_18475).
Step 2: Citrate => Isocitrate. Citrate <=> cis-Aconitate + H2O (R01325, EC 4.2.1.3). Catalysed by aconitate hydratase 2 / 2-methylisocitrate dehydratase: acnB (MW290_18410); aconitate hydratase A / 2-methylisocitrate dehydratase: acnA (MW290_18385). Then: Isocitrate <=> cis-Aconitate + H2O (R01900, EC 4.2.1.3). Catalysed by aconitate hydratase 2 / 2-methylisocitrate dehydratase: acnB; aconitate hydratase A / 2-methylisocitrate dehydratase: acnA. Alternatively: Citrate <=> Isocitrate (R01324, EC 4.2.1.3). Catalysed by aconitate hydratase 2 / 2-methylisocitrate dehydratase: acnB; aconitate hydratase A / 2-methylisocitrate dehydratase: acnA.
Step 3: Isocitrate => 2-Oxoglutarate. Isocitrate + NADP+ <=> Oxalosuccinate + NADPH + H+ (R01899, EC 1.1.1.42). Catalysed by isocitrate dehydrogenase: icd (MW290_19110). Then: Oxalosuccinate <=> 2-Oxoglutarate + CO2 (R00268, EC 1.1.1.42). Catalysed by isocitrate dehydrogenase: icd. Alternatively: Isocitrate + NADP+ <=> 2-Oxoglutarate + CO2 + NADPH + H+ (R00267, EC 1.1.1.42). Catalysed by isocitrate dehydrogenase: icd. Alternatively: Isocitrate + NAD+ <=> 2-Oxoglutarate + CO2 + NADH + H+ (R00709, EC 1.1.1.41). Catalysed by isocitrate dehydrogenase (NAD+): MW290_02245.

## Reaction sequence 11
Step 1: 3-Phospho-D-glycerate <=> 3-Phosphonooxypyruvate. 3-Phospho-D-glycerate + NAD+ <=> 3-Phosphonooxypyruvate + NADH + H+ (R01513, EC 1.1.1.95). Catalysed by D-3-phosphoglycerate dehydrogenase / 2-oxoglutarate reductase: MW290_07320, MW290_08385, MW290_09095, serA (MW290_14430), MW290_17605, MW290_19665.
Step 2: 3-Phosphonooxypyruvate <=> O-Phospho-L-serine. O-Phospho-L-serine + 2-Oxoglutarate <=> 3-Phosphonooxypyruvate + L-Glutamate (R04173, EC 2.6.1.52). Catalysed by phosphoserine aminotransferase: serC (MW290_21115).
Step 3: O-Phospho-L-serine => L-Serine. O-Phospho-L-serine + H2O <=> L-Serine + Orthophosphate (R00582, EC 3.1.3.3). Catalysed by phosphoserine phosphatase: serB (MW290_23970).

## Reaction sequence 12
Step 1: Chorismate <=> Prephenate (R01715, EC 5.4.99.5). Catalysed by chorismate mutase / prephenate dehydratase: pheA (MW290_20955).
Step 2: Prephenate => Phenylpyruvate. Prephenate <=> Phenylpyruvate + H2O + CO2 (R01373, EC 4.2.1.51, 4.2.1.91). Catalysed by cyclohexadienyl dehydratase: MW290_21575; chorismate mutase / prephenate dehydratase: pheA.
Step 3: Phenylpyruvate => L-Phenylalanine. L-Phenylalanine + 2-Oxoglutarate <=> Phenylpyruvate + L-Glutamate (R00694, EC 2.6.1.57, 2.6.1.9). Catalysed by histidinol-phosphate aminotransferase: MW290_12455, hisC, MW290_21740; aromatic-amino-acid transaminase: MW290_14870, MW290_22770.

## Reaction sequence 13
Step 1: Chorismate => Prephenate. Reaction R01715 (pheA), as in step 1 of reaction sequence 12.
Step 2: Prephenate => 3-(4-Hydroxyphenyl)pyruvate. Prephenate + NAD+ <=> 3-(4-Hydroxyphenyl)pyruvate + CO2 + NADH + H+ (R01728, EC 1.3.1.12). Catalysed by prephenate dehydrogenase: MW290_20950.
Step 3: 3-(4-Hydroxyphenyl)pyruvate => L-Tyrosine. L-Tyrosine + 2-Oxoglutarate <=> 3-(4-Hydroxyphenyl)pyruvate + L-Glutamate (R00734, EC 2.6.1.57, 2.6.1.9). Catalysed by histidinol-phosphate aminotransferase: MW290_12455, hisC, MW290_21740; aromatic-amino-acid transaminase: MW290_14870, MW290_22770.

## Reaction sequence 14
Step 1: L-Glutamate => L-Glutamyl 5-phosphate. ATP + L-Glutamate <=> ADP + L-Glutamyl 5-phosphate (R00239, EC 2.7.2.11). Catalysed by glutamate 5-kinase: proB (MW290_28245).
Step 2: L-Glutamyl 5-phosphate => L-Glutamate 5-semialdehyde. L-Glutamate 5-semialdehyde + Orthophosphate + NADP+ <=> L-Glutamyl 5-phosphate + NADPH + H+ (R03313, EC 1.2.1.41). Catalysed by glutamate-5-semialdehyde dehydrogenase: MW290_15815.
Step 3: L-Glutamate 5-semialdehyde => (S)-1-Pyrroline-5-carboxylate. L-Glutamate 5-semialdehyde <=> (S)-1-Pyrroline-5-carboxylate + H2O (R03314). Non-enzymatic.
Step 4: (S)-1-Pyrroline-5-carboxylate => L-Proline. L-Proline + NADP+ <=> (S)-1-Pyrroline-5-carboxylate + NADPH + H+ (R01251, EC 1.5.1.2). Catalysed by pyrroline-5-carboxylate reductase: proC (MW290_31695).

## Reaction sequence 15
Step 1: Carbamoyl phosphate + L-Ornithine => L-Citrulline. Carbamoyl phosphate + L-Ornithine <=> Orthophosphate + L-Citrulline (R01398, EC 2.1.3.3). Catalysed by ornithine carbamoyltransferase: argF (MW290_20705).
Step 2: L-Citrulline + L-Aspartate => N-(L-Arginino)succinate. ATP + L-Citrulline + L-Aspartate <=> AMP + Diphosphate + N-(L-Arginino)succinate (R01954, EC 6.3.4.5). Catalysed by argininosuccinate synthase: argG (MW290_20580).
Step 3: N-(L-Arginino)succinate => L-Arginine + Fumarate. N-(L-Arginino)succinate <=> Fumarate + L-Arginine (R01086, EC 4.3.2.1). Catalysed by argininosuccinate lyase: argH (MW290_05280).

## Reaction sequence 16
Step 1: L-Serine => O-Acetyl-L-serine. L-Serine + Acetyl-CoA <=> O-Acetyl-L-serine + CoA (R00586, EC 2.3.1.30). Catalysed by serine O-acetyltransferase: MW290_09280, cysE (MW290_22470).
Step 2: O-Acetyl-L-serine + Hydrogen sulfide => L-Cysteine. O-Acetyl-L-serine + Hydrogen sulfide <=> L-Cysteine + Acetate (R00897, EC 2.5.1.47). Catalysed by cysteine synthase: cysK (MW290_16155).

## Reaction sequence 17 (genes listed for only part of it)
Step 1: L-Aspartate => 4-Phospho-L-aspartate. Reaction R00480 (MW290_19225), as in step 1 of reaction sequence 2.
Step 2: 4-Phospho-L-aspartate => L-Aspartate 4-semialdehyde. Reaction R02291 (asd), as in step 2 of reaction sequence 2.
Step 3: L-Aspartate 4-semialdehyde => L-Homoserine. Reaction R01773 (MW290_24925), as in step 3 of reaction sequence 7. Alternatively: Reaction R01775 (MW290_24925), as in step 3 of reaction sequence 7.
Step 4: L-Homoserine => O-Succinyl-L-homoserine. Succinyl-CoA + L-Homoserine <=> CoA + O-Succinyl-L-homoserine (R01777, EC 2.3.1.46). Catalysed by homoserine O-acetyltransferase/O-succinyltransferase: MW290_12300, MW290_15625.
Step 5: O-Succinyl-L-homoserine => L-Cystathionine. Reaction R03260. No gene is listed for this step.
Step 6: From the product of step 3: L-Homoserine => O-Phospho-L-homoserine. Reaction R01771 (MW290_17675), as in step 4 of reaction sequence 7.
Step 7: O-Phospho-L-homoserine => L-Cystathionine. Reaction R13363. No gene is listed for this step.
Step 8: L-Cystathionine => L-Homocysteine. L-Cystathionine + H2O <=> L-Homocysteine + Ammonia + Pyruvate (R01286, EC 4.4.1.13). Catalysed by cysteine-S-conjugate beta-lyase: MW290_23665.
Step 9: L-Homocysteine => L-Methionine. 5-Methyltetrahydrofolate + L-Homocysteine <=> Tetrahydrofolate + L-Methionine (R00946, EC 2.1.1.13). Catalysed by 5-methyltetrahydrofolate--homocysteine methyltransferase: metH (MW290_31195), MW290_31210. Alternatively: 5-Methyltetrahydropteroyltri-L-glutamate + L-Homocysteine <=> Tetrahydropteroyltri-L-glutamate + L-Methionine (R04405, EC 2.1.1.14). Catalysed by 5-methyltetrahydropteroyltriglutamate--homocysteine methyltransferase: MW290_00110.

## Reaction sequence 18 (genes listed for only part of it)
Step 1: Pyruvate => (R)-2-Methylmalate. Reaction R07399. No gene is listed for this step.
Step 2: (R)-2-Methylmalate => 2-Methylmaleate. (R)-2-Methylmalate <=> 2-Methylmaleate + H2O (R03896, EC 4.2.1.35). Catalysed by 3-isopropylmalate/(R)-2-methylmalate dehydratase large subunit: MW290_00395, leuC (MW290_17435), leuC (MW290_18490); 3-isopropylmalate/(R)-2-methylmalate dehydratase small subunit: MW290_00390, leuD (MW290_17440), leuD (MW290_18495).
Step 3: 2-Methylmaleate => D-erythro-3-Methylmalate. 2-Methylmaleate + H2O <=> D-erythro-3-Methylmalate (R03898, EC 4.2.1.35). Catalysed by 3-isopropylmalate/(R)-2-methylmalate dehydratase large subunit: MW290_00395, leuC; 3-isopropylmalate/(R)-2-methylmalate dehydratase small subunit: MW290_00390, leuD.
Step 4: D-erythro-3-Methylmalate => 2-Oxobutanoate. 2-Oxobutanoate + CO2 + NADH + H+ <=> D-erythro-3-Methylmalate + NAD+ (R00994, EC 1.1.1.85). Catalysed by 3-isopropylmalate dehydrogenase: leuB (MW290_18500).

## Further reactions
* L-Threonine => 2-Oxobutanoate. L-Threonine <=> 2-Oxobutanoate + Ammonia (R00996, EC 4.3.1.19). Catalysed by threonine dehydratase: MW290_08125, ilvA (MW290_16725); L-serine/L-threonine ammonia-lyase: MW290_00250.
* L-Methionine => S-Adenosyl-L-methionine. Orthophosphate + Diphosphate + S-Adenosyl-L-methionine <=> ATP + L-Methionine + H2O (R00177, EC 2.5.1.6). Catalysed by S-adenosylmethionine synthetase: metK (MW290_30115).
* S-Adenosyl-L-homocysteine => S-Ribosyl-L-homocysteine. S-Adenosyl-L-homocysteine + H2O <=> S-Ribosyl-L-homocysteine + Adenine (R00194, EC 3.2.2.9). Catalysed by adenosylhomocysteine nucleosidase: MW290_31100, MW290_31590.
* L-Arginine => L-Ornithine + Urea. L-Arginine + H2O <=> L-Ornithine + Urea (R00551, EC 3.5.3.1). Catalysed by arginase: rocF (MW290_05765).
* D-Fructose 1,6-bisphosphate <=> D-Glyceraldehyde 3-phosphate. D-Fructose 1,6-bisphosphate <=> Glycerone phosphate + D-Glyceraldehyde 3-phosphate (R01068, EC 4.1.2.13). Catalysed by fructose-bisphosphate aldolase, class II: fba (MW290_06750), fba (MW290_30305).
* Prephenate => L-Arogenate. Oxaloacetate + L-Arogenate <=> L-Aspartate + Prephenate (R01731, EC 2.6.1.57). Catalysed by aromatic-amino-acid transaminase: MW290_14870, MW290_22770.
* L-Arogenate => L-Phenylalanine. L-Arogenate <=> L-Phenylalanine + H2O + CO2 (R00691, EC 4.2.1.51, 4.2.1.91). Catalysed by cyclohexadienyl dehydratase: MW290_21575; chorismate mutase / prephenate dehydratase: pheA.
* D-Ribose 5-phosphate => 5-Phospho-alpha-D-ribose 1-diphosphate. ATP + D-Ribose 5-phosphate <=> AMP + 5-Phospho-alpha-D-ribose 1-diphosphate (R01049, EC 2.7.6.1). Catalysed by ribose-phosphate pyrophosphokinase: MW290_16420.
* 3-Methyl-2-oxobutanoic acid => alpha-Isopropylmalate. alpha-Isopropylmalate + CoA <=> Acetyl-CoA + 3-Methyl-2-oxobutanoic acid + H2O (R01213, EC 2.3.3.13). Catalysed by 2-isopropylmalate synthase: MW290_25755, leuA (MW290_25760).
* alpha-Isopropylmalate => (2R,3S)-3-Isopropylmalate. (2R,3S)-3-Isopropylmalate <=> alpha-Isopropylmalate (R10170, EC 4.2.1.33). Catalysed by 3-isopropylmalate/(R)-2-methylmalate dehydratase large subunit: MW290_00395, leuC; 3-isopropylmalate/(R)-2-methylmalate dehydratase small subunit: MW290_00390, leuD.
* (2R,3S)-3-Isopropylmalate => 4-Methyl-2-oxopentanoate. (2R,3S)-3-Isopropylmalate + NAD+ <=> 4-Methyl-2-oxopentanoate + CO2 + NADH + H+ (R10052, EC 1.1.1.85). Catalysed by 3-isopropylmalate dehydrogenase: leuB.
* L-Aspartate => L-Asparagine. ATP + L-Aspartate + L-Glutamine + H2O <=> AMP + Diphosphate + L-Asparagine + L-Glutamate (R00578, EC 6.3.5.4). Catalysed by asparagine synthase (glutamine-hydrolysing): MW290_14620, MW290_14675, asnB (MW290_24970).
* L-Glutamate => L-Glutamine. ATP + L-Glutamate + Ammonia <=> ADP + Orthophosphate + L-Glutamine (R00253, EC 6.3.1.2). Catalysed by glutamine synthetase: MW290_01420, MW290_13080, MW290_13125, glnT (MW290_23535), MW290_23875.
* L-Glutamine => L-Glutamate. 2 L-Glutamate + NADP+ <=> L-Glutamine + 2-Oxoglutarate + NADPH + H+ (R00114, EC 1.4.1.13). Catalysed by glutamate synthase (NADPH) large chain: MW290_16850; glutamate synthase (NADPH) small chain: MW290_16855.
* L-Threonine <=> Glycine. L-Threonine <=> Glycine + Acetaldehyde (R00751, EC 4.1.2.48). Catalysed by threonine aldolase: ltaE (MW290_30655).
* Glycine <=> L-Serine. 5,10-Methylenetetrahydrofolate + Glycine + H2O <=> Tetrahydrofolate + L-Serine (R00945, EC 2.1.2.1). Catalysed by glycine hydroxymethyltransferase: MW290_02215, MW290_08930.
* L-Serine => Pyruvate. L-Serine <=> Pyruvate + Ammonia (R00220, EC 4.3.1.17, 4.3.1.19). Catalysed by L-serine dehydratase: MW290_02145; threonine dehydratase: MW290_08125, ilvA; L-serine/L-threonine ammonia-lyase: MW290_00250.
* 2-Oxoglutarate <=> L-Glutamate. L-Alanine + 2-Oxoglutarate <=> Pyruvate + L-Glutamate (R00258, EC 2.6.1.2). Catalysed by alanine-synthesizing transaminase: MW290_24930.
* (S)-1-Pyrroline-5-carboxylate => L-Proline. L-Proline + NAD+ <=> (S)-1-Pyrroline-5-carboxylate + NADH + H+ (R01248, EC 1.5.1.2). Catalysed by pyrroline-5-carboxylate reductase: proC.
* O-Phospho-L-serine => L-Cysteine. O-Phospho-L-serine + Hydrogen sulfide <=> L-Cysteine + Orthophosphate (R07274, EC 2.5.1.47). Catalysed by cysteine synthase: cysK.
* O-Acetyl-L-serine => S-Sulfo-L-cysteine. O-Acetyl-L-serine + Thiosulfate <=> S-Sulfo-L-cysteine + Acetate (R03132, EC 2.5.1.144). Catalysed by S-sulfo-L-cysteine synthase (O-acetyl-L-serine-dependent): cysM (MW290_17590).
* L-Histidinol => L-Histidine. L-Histidinol + 2 NAD+ + H2O <=> L-Histidine + 2 NADH + 2 H+ (R01158, EC 1.1.1.23). Catalysed by histidinol dehydrogenase: hisD.
* L-Leucine <=> 4-Methyl-2-oxopentanoate. L-Leucine + 2-Oxoglutarate <=> 4-Methyl-2-oxopentanoate + L-Glutamate (R01090, EC 2.6.1.42). Catalysed by branched-chain amino acid aminotransferase: MW290_14795.

The pathway described above: Biosynthesis of amino acids - Aquincola tertiaricarbonis
KEGG pathway ater01230
Class: Pathway map

This map presents a modular architecture of the biosynthesis pathways of twenty amino acids, which may be viewed as consisting of the core part and its extensions. The core part is the KEGG module for conversion of three-carbon compounds from glyceraldehyde-3P to pyruvate, together with the pathways around serine and glycine. This KEGG module is the most conserved one in the KEGG MODULE database and is found in almost all the completely sequenced genomes. The extensions are the pathways containing the reaction modules RM001, RM033, RM032, and RM002 for biosynthesis of branched-chain amino acids (left) and basic amino acids (bottom), and the pathways for biosynthesis of histidine and aromatic amino acids (top right). It is interesting to note that the so-called essential amino acids that cannot be synthesized in human and other organisms generally appear in these extensions. Furthermore, the bottom extension of basic amino acids appears to be most divergent containing multiple pathways for lysine biosynthesis and multiple gene sets for arginine biosynthesis.

## Modules complete in this genome
* Valine/isoleucine biosynthesis, pyruvate => valine / 2-oxobutanoate => isoleucine (M00019)
* Serine biosynthesis, glycerate-3P => serine (M00020)
* Cysteine biosynthesis, serine => cysteine (M00021)
* Shikimate pathway, phosphoenolpyruvate + erythrose-4P => chorismate (M00022)
* Tryptophan biosynthesis, chorismate => tryptophan (M00023)
* Phenylalanine biosynthesis, chorismate => phenylpyruvate => phenylalanine (M00024)
* Tyrosine biosynthesis, chorismate => HPP => tyrosine (M00025)
* Histidine biosynthesis, PRPP => histidine (M00026)
* Ornithine biosynthesis, glutamate => ornithine (M00028)
* Citrate cycle, first carbon oxidation, oxaloacetate => 2-oxoglutarate (M00010)
* Glycolysis, core module involving three-carbon compounds (M00002)
* PRPP biosynthesis, ribose-5P => PRPP (M00005)
* Pentose phosphate pathway, non-oxidative phase, fructose-6P => ribose-5P (M00007)
* Proline biosynthesis, glutamate => proline (M00015)
* Lysine biosynthesis, succinyl-DAP pathway, aspartate => lysine (M00016)
* Threonine biosynthesis, aspartate => homoserine => threonine (M00018)
* Isoleucine biosynthesis, threonine => 2-oxobutanoate => isoleucine (M00570)
* Leucine biosynthesis, 2-oxoisovalerate => 2-oxoisocaproate (M00432)
* Arginine biosynthesis, ornithine => arginine (M00844)
